Path2Models BMID000000141398: Biosynthesis of ansamycins
Organism: Prevotella denticola (strain F0289)
1 reaction and 1 gene.
The model assigns no subsystems; reactions are grouped by the KEGG pathway of their KEGG reaction, so a group may be only a fragment of its pathway. Arrows are two-way because the pipeline did not curate directions.

reaction | equation | compartment | EC | gene rule | PMID
MNXR60191_i: sedoheptulose-7-phosphate:D-glyceraldehyde-3-phosphate glycolaldehydetransferase | sedoheptulose 7-phosphate(2-) + 1-deoxy-1-imino-D-erythrose 4-phosphate <=> 3-amino-3-deoxy-D-fructose 6-phosphate + D-ribose 5-phosphate | intracellular | 2.2.1.-, 2.2.1.1 | HMPREF9137_1888 | -